KBase model GCF_000026605.1: Glycerolipid metabolism
Organism: Streptococcus equi subsp. zooepidemicus
3 reactions and 4 genes.
The model file names no subsystems; reactions are grouped by the subsystem or pathway that their identifiers have in BiGG, VMH, KEGG or MetaCyc, so a group may be only a fragment of its pathway.

- NAD + Glycerol ⇌ NADH + H+ + Glycerone in the cytosol. glycerol:NAD+ 2-oxidoreductase (EC 1.1.1.6), encoded by SZO_RS09445.
- ATP + Glycerol ⇌ ADP + H+ + Glycerol-3-phosphate in the cytosol. ATP:glycerol 3-phosphotransferase (EC 2.7.1.30), encoded by SZO_RS02070.
- NAD + Glycerol ⇌ NADH + H+ + D-Glyceraldehyde in the cytosol. Glycerol:NAD+ oxidoreductase (EC 1.1.1.-, 1.1.1.1, 1.1.1.21), encoded by SZO_RS00310 and SZO_RS00320.

Genes: SZO_RS09445, SZO_RS02070, SZO_RS00310, SZO_RS00320